One subsystem of SRR9220721.asm1 (Gibbons-Lab/2021_microbiome_course_data), a genome-scale metabolic model of an organism or community that the file does not name: 9 reactions and 9 genes.
The model file names no subsystems; reactions are grouped by the subsystem or pathway that their identifiers have in BiGG, VMH, KEGG or MetaCyc, so a group may be only a fragment of its pathway.

reaction | equation | compartment | EC | gene rule | PMID
Carboxymycobactin secretion  to periplasm | Carboxymycobactin T (R=8 carbon, final carbon is carboxyl group) [cytosol] + H+ [periplasm] → Carboxymycobactin T (R=8 carbon, final carbon is carboxyl group) [periplasm] + H+ [cytosol] | several | - | - | -
Carboxymycobactin secretion  to extracellular | Carboxymycobactin T (R=8 carbon, final carbon is carboxyl group) [periplasm] + H+ [periplasm] → Carboxymycobactin T (R=8 carbon, final carbon is carboxyl group) [extracellular space] + H+ [cytosol] | several | - | - | -
Iron transport from ferric dicitrate via ABC system  periplasm | ATP [cytosol] + Fe(III)dicitrate [periplasm] + H2O [cytosol] → ADP [cytosol] + Fe(III)dicitrate [cytosol] + H+ [cytosol] + Phosphate [cytosol] | several | - | k141_186_264 or (k141_154_8 and k141_154_9 and k141_43_18) | -
Ferric dicitrate chelation | 2 Citrate + Iron (Fe3+) ⇌ Fe(III)dicitrate | cytosol | - | none (spontaneous) | -
Ferric dicitrate reductase  fmn | 2 Fe(III)dicitrate + Reduced FMN → 4 Citrate + 2 Fe2+ + FMN C17H19N4O9P + 2 H+ | cytosol | - | k141_128_91 | -
Ferrypioverdine  Pputida specific  Ton dependent transport | Ferrypyoverdine P putida KT2440 specific [extracellular space] + H+ [periplasm] → Ferrypyoverdine P putida KT2440 specific [periplasm] + H+ [cytosol] | several | - | k141_122_1 and k141_122_2 and k141_72_7 | -
Ferrypyoverdine  dissociation reduction  Pputida specific | 2 Ferrypyoverdine P putida KT2440 specific + Reduced pyrroloquinoline-quinone ⇌ 2 Fe2+ + 2 H+ + Pyrroloquinoline-quinone + 2 Pyoverdine P putida specific | periplasm | - | - | -
Pyoverdine export system | ATP [cytosol] + H2O [cytosol] + Pyoverdine P putida specific [periplasm] → ADP [cytosol] + H+ [cytosol] + Phosphate [cytosol] + Pyoverdine P putida specific [extracellular space] | several | - | k141_40_15 | -
Ferripyoverdine complex formation  P putida KT2440 specific | Iron (Fe3+) + Pyoverdine P putida specific ⇌ Ferrypyoverdine P putida KT2440 specific | extracellular space | - | none (spontaneous) | -

Subsystem: Iron uptake and metabolism